EMBL GEMs Leptotrichia buccalis C 1013 b DSM 1135: Purine and Pyrimidine Biosynthesis
Organism: Leptotrichia buccalis C 1013 b DSM 1135
22 reactions and 20 genes.
The model file names no subsystems; reactions are grouped by the subsystem or pathway that their identifiers have in BiGG, VMH, KEGG or MetaCyc, so a group may be only a fragment of its pathway.

1. Adenylosuccinate synthase, EC 6.3.4.4
   L-Aspartate + GTP + IMP → N6-(1,2-Dicarboxyethyl)-AMP + GDP + 2 H+ + Phosphate  (cytosol)
   Genes: WP_015769873.1

2. Adenylsuccinate lyase, EC 4.3.2.2
   N6-(1,2-Dicarboxyethyl)-AMP ⇌ AMP + Fumarate  (cytosol)
   Genes: WP_015769870.1

3. Adenylosuccinate lyase, EC 4.3.2.2
   (S)-2-[5-Amino-1-(5-phospho-D-ribosyl)imidazole-4-carboxamido]succinate ⇌ 5-Amino-1-(5-Phospho-D-ribosyl)imidazole-4-carboxamide + Fumarate  (cytosol)
   Genes: WP_015769870.1

4. Phosphoribosylaminoimidazolecarboxamide formyltransferase, EC 2.1.2.3
   10-Formyltetrahydrofolate + 5-Amino-1-(5-Phospho-D-ribosyl)imidazole-4-carboxamide ⇌ 5-Formamido-1-(5-phospho-D-ribosyl)imidazole-4-carboxamide + 5,6,7,8-Tetrahydrofolate  (cytosol)
   Genes: WP_015769729.1

5. IMP cyclohydrolase, EC 3.5.4.10
   H2O + IMP ⇌ 5-Formamido-1-(5-phospho-D-ribosyl)imidazole-4-carboxamide  (cytosol)
   Genes: WP_015769729.1

6. Phosphoribosylglycinamide formyltransferase, EC 2.1.2.2
   10-Formyltetrahydrofolate + N1-(5-Phospho-D-ribosyl)glycinamide ⇌ N2-Formyl-N1-(5-phospho-D-ribosyl)glycinamide + H+ + 5,6,7,8-Tetrahydrofolate  (cytosol)
   Genes: WP_015769745.1

7. Phosphoribosylformylglycinamidine synthase, EC 6.3.5.3
   ATP + N2-Formyl-N1-(5-phospho-D-ribosyl)glycinamide + L-Glutamine + H2O → ADP + 2-(Formamido)-N1-(5-phospho-D-ribosyl)acetamidine + L-Glutamate + H+ + Phosphate  (cytosol)
   Genes: WP_015769751.1

8. Phosphoribosylaminoimidazole synthase, EC 6.3.3.1
   ATP + 2-(Formamido)-N1-(5-phospho-D-ribosyl)acetamidine → ADP + 5-amino-1-(5-phospho-D-ribosyl)imidazole + 2 H+ + Phosphate  (cytosol)
   Genes: WP_015769746.1

9. Fumarate dependent DHORD, EC 1.3.98.1
   (S)-Dihydroorotate + Fumarate → Orotate + Succinate  (cytosol)
   Genes: WP_015770420.1

10. Orotate phosphoribosyltransferase, EC 2.4.2.10
   Orotidine 5'-phosphate + Diphosphate ⇌ Orotate + 5-Phospho-alpha-D-ribose 1-diphosphate  (cytosol)
   Genes: WP_015769027.1

11. Glutamine phosphoribosyldiphosphate amidotransferase, EC 2.4.2.14
   L-Glutamine + H2O + 5-Phospho-alpha-D-ribose 1-diphosphate → L-Glutamate + Diphosphate + 5-Phospho-beta-D-ribosylamine  (cytosol)
   Genes: WP_015769748.1

12. Phosphoribosylglycinamide synthase, EC 6.3.4.13
   ATP + Glycine + 5-Phospho-beta-D-ribosylamine ⇌ ADP + N1-(5-Phospho-D-ribosyl)glycinamide + H+ + Phosphate  (cytosol)
   Genes: WP_015769800.1

13. Aspartate carbamoyltransferase, EC 2.1.3.2
   L-Aspartate + Carbamoyl phosphate → N-Carbamoyl-L-aspartate + H+ + Phosphate  (cytosol)
   Genes: WP_041760816.1 or (WP_015769023.1 and WP_041760816.1)

14. Dihydroorotase, EC 3.5.2.3
   (S)-Dihydroorotate + H2O ⇌ N-Carbamoyl-L-aspartate + H+  (cytosol)
   Genes: WP_015769026.1

15. CTP synthase (glutamine), EC 6.3.4.2
   ATP + L-Glutamine + H2O + UTP → ADP + CTP + L-Glutamate + 2 H+ + Phosphate  (cytosol)
   Genes: WP_015770384.1

16. Dihydoorotic acid dehydrogenase  irreversible, EC 1.3.99.11
   (S)-Dihydroorotate + O2 → Hydrogen peroxide + Orotate  (cytosol)
   Genes: WP_015770420.1

17. IMP dehydrogenase, EC 1.1.1.205
   H2O + IMP + NAD+ → H+ + NADH + Xanthosine 5'-phosphate  (cytosol)
   Genes: WP_015769898.1

18. GMP synthase, EC 6.3.5.2
   ATP + Ammonium + Xanthosine 5'-phosphate → AMP + GMP + 2 H+ + Diphosphate  (cytosol)
   Genes: WP_015770112.1 or WP_015770269.1

19. Guanylate kinase  GMPdATP, EC 2.7.4.8
   DATP + GMP ⇌ DADP + GDP  (cytosol)
   Genes: WP_015770093.1

20. GMP synthase, EC 6.3.5.2
   ATP + L-Glutamine + H2O + Xanthosine 5'-phosphate → AMP + L-Glutamate + GMP + 2 H+ + Diphosphate  (cytosol)
   Genes: WP_015770112.1 or WP_015770269.1

21. Orotidine-5'-phosphate decarboxylase, EC 4.1.1.23
   H+ + Orotidine 5'-phosphate → CO2 + UMP  (cytosol)
   Genes: WP_015769025.1

22. Phosphoribosylaminoimidazolesuccinocarboxamide synthase, EC 6.3.2.6
   5-amino-1-(5-phospho-D-ribosyl)imidazole-4-carboxylate + L-Aspartate + ATP → (S)-2-[5-Amino-1-(5-phospho-D-ribosyl)imidazole-4-carboxamido]succinate + ADP + H+ + Phosphate  (cytosol)
   Genes: WP_015769749.1